Macromolecule biosynthesis in Listeria monocytogenes (part 10 of 76)
Subsystem of Listeria_monocytogenes_FSL_J1-194_SEED_model (yw595/SEED), a genome-scale metabolic model of Listeria monocytogenes. It holds 3 reactions and 139 genes.

reaction | equation | compartment | EC | gene rule | PMID
(continued) peg.2926 and peg.1173 and peg.1362 and peg.3259 and peg.3261 and peg.2842 and peg.2918 and peg.2917 and peg.2075 and peg.2953 and peg.3360 and peg.2921 and peg.2890 and peg.1795 and peg.2911 and peg.2916 and peg.1747 and peg.2908 and peg.1421 and peg.1441 and peg.1482 and peg.1750 and peg.1194 and peg.2920 and peg.2927 and peg.1387 and peg.1360 and peg.1549 and peg.3267 and peg.3545 and peg.1783 and peg.2928 and peg.2903 and peg.3536 and peg.2899 and peg.1900 and peg.1466) or (peg.3422 and peg.2910 and peg.2909 and peg.2925 and peg.2915 and peg.3530 and peg.2913 and peg.2924 and peg.2923 and peg.2825 and peg.1918 and peg.1493 and peg.2385 and peg.1032 and peg.1468 and peg.2952 and peg.1636 and peg.1630 and peg.2919 and peg.1375 and peg.2901 and peg.1031 and peg.1551 and peg.1749 and peg.3412 and peg.2907 and peg.1829 and peg.1440 and peg.3194 and peg.2922 and peg.2889 and peg.3544 and peg.1821 and peg.1780 and peg.3063 and peg.2902 and peg.2926 and peg.1173 and peg.1362 and peg.3259 and peg.3261 and peg.2842 and peg.2918 and peg.2917 and peg.2075 and peg.2953 and peg.3360 and peg.2921 and peg.2890 and peg.1795 and peg.2911 and peg.2916 and peg.1747 and peg.2908 and peg.1421 and peg.1441 and peg.1482 and peg.1750 and peg.1194 and peg.2920 and peg.2927 and peg.1387 and peg.1360 and peg.1549 and peg.3267 and peg.3545 and peg.1783 and peg.2928 and peg.2903 and peg.3536 and peg.2899 and peg.1900 and peg.1466) or (peg.3422 and peg.2910 and peg.2909 and peg.2925 and peg.2915 and peg.3530 and peg.2912 and peg.2924 and peg.2923 and peg.2825 and peg.1918 and peg.1494 and peg.2385 and peg.1032 and peg.1468 and peg.2952 and peg.1636 and peg.1630 and peg.2919 and peg.1375 and peg.2901 and peg.1031 and peg.1551 and peg.1749 and peg.3412 and peg.2907 and peg.1829 and peg.1440 and peg.3194 and peg.2922 and peg.2889 and peg.3544 and peg.1821 and peg.1780 and peg.3063 and peg.2902 and peg.2926 and peg.1173 and peg.1362 and peg.3259 and peg.3261 and peg.2842 and peg.2918 and peg.2917 and peg.2075 and peg.2953 and peg.3360 and peg.2921 and peg.2890 and peg.1795 and peg.2911 and peg.2916 and peg.1747 and peg.2908 and peg.1421 and peg.1441 and peg.1482 and peg.1750 and peg.1194 and peg.2920 and peg.2927 and peg.1387 and peg.1360 and peg.1549 and peg.3267 and peg.3545 and peg.1783 and peg.2928 and peg.2903 and peg.3536 and peg.2899 and peg.1900 and peg.1466) or (peg.3422 and peg.2910 and peg.2909 and peg.2925 and peg.2915 and peg.3530 and peg.2913 and peg.2924 and peg.2923 and peg.2825 and peg.1918 and peg.1494 and peg.2385 and peg.1032 and peg.1468 and peg.2952 and peg.1636 and peg.1630 and peg.2919 and peg.1375 and peg.2901 and peg.1031 and peg.1551 and peg.1749 and peg.3412 and peg.2907 and peg.1829 and peg.1440 and peg.3194 and peg.2922 and peg.2889 and peg.3544 and peg.1821 and peg.1780 and peg.3063 and peg.2902 and peg.2926 and peg.1173 and peg.1362 and peg.3259 and peg.3261 and peg.2842 and peg.2918 and peg.2917 and peg.2075 and peg.2953 and peg.3360 and peg.2921 and peg.2890 and peg.1795 and peg.2911 and peg.2916 and peg.1747 and peg.2908 and peg.1421 and peg.1441 and peg.1482 and peg.1750 and peg.1194 and peg.2920 and peg.2927 and peg.1387 and peg.1360 and peg.1549 and peg.3267 and peg.3545 and peg.1783 and peg.2928 and peg.2903 and peg.3536 and peg.2899 and peg.1900 and peg.1466) or (peg.3422 and peg.2910 and peg.2909 and peg.2925 and peg.2915 and peg.3530 and peg.2912 and peg.2924 and peg.2923 and peg.2825 and peg.1918 and peg.1493 and peg.2384 and peg.1032 and peg.1468 and peg.2952 and peg.1636 and peg.1630 and peg.2919 and peg.1375 and peg.2901 and peg.1031 and peg.1551 and peg.1749 and peg.3412 and peg.2907 and peg.1829 and peg.1440 and peg.3194 and peg.2922 and peg.2889 and peg.3544 and peg.1821 and peg.1780 and peg.3063 and peg.2902 and peg.2926 and peg.1173 and peg.1362 and peg.3259 and peg.3261 and peg.2842 and peg.2918 and peg.2917 and peg.2075 and peg.2953 and peg.3360 and peg.2921 and peg.2890 and peg.1795 and peg.2911 and peg.2916 and peg.1747 and peg.2908 and peg.1421 and peg.1441 and peg.1482 and peg.1750 and peg.1194 and peg.2920 and peg.2927 and peg.1387 and peg.1360 and peg.1549 and peg.3267 and peg.3545 and peg.1783 and peg.2928 and peg.2903 and peg.3536 and peg.2899 and peg.1900 and peg.1466) or (peg.3422 and peg.2910 and peg.2909 and peg.2925 and peg.2915 and peg.3530 and peg.2913 and peg.2924 and peg.2923 and peg.2825 and peg.1918 and peg.1493 and peg.2384 and peg.1032 and peg.1468 and peg.2952 and peg.1636 and peg.1630 and peg.2919 and peg.1375 and peg.2901 and peg.1031 and peg.1551 and peg.1749 and peg.3412 and peg.2907 and peg.1829 and peg.1440 and peg.3194 and peg.2922 and peg.2889 and peg.3544 and peg.1821 and peg.1780 and peg.3063 and peg.2902 and peg.2926 and peg.1173 and peg.1362 and peg.3259 and peg.3261 and peg.2842 and peg.2918 and peg.2917 and peg.2075 and peg.2953 and peg.3360 and peg.2921 and peg.2890 and peg.1795 and peg.2911 and peg.2916 and peg.1747 and peg.2908 and peg.1421 and peg.1441 and peg.1482 and peg.1750 and peg.1194 and peg.2920 and peg.2927 and peg.1387 and peg.1360 and peg.1549 and peg.3267 and peg.3545 and peg.1783 and peg.2928 and peg.2903 and peg.3536 and peg.2899 and peg.1900 and peg.1466) or (peg.3422 and peg.2910 and peg.2909 and peg.2925 and peg.2915 and peg.3530 and peg.2912 and peg.2924 and peg.2923 and peg.2825 and peg.1918 and peg.1494 and peg.2384 and peg.1032 and peg.1468 and peg.2952 and peg.1636 and peg.1630 and peg.2919 and peg.1375 and peg.2901 and peg.1031 and peg.1551 and peg.1749 and peg.3412 and peg.2907 and peg.1829 and peg.1440 and peg.3194 and peg.2922 and peg.2889 and peg.3544 and peg.1821 and peg.1780 and peg.3063 and peg.2902 and peg.2926 and peg.1173 and peg.1362 and peg.3259 and peg.3261 and peg.2842 and peg.2918 and peg.2917 and peg.2075 and peg.2953 and peg.3360 and peg.2921 and peg.2890 and peg.1795 and peg.2911 and peg.2916 and peg.1747 and peg.2908 and peg.1421 and peg.1441 and peg.1482 and peg.1750 and peg.1194 and peg.2920 and peg.2927 and peg.1387 and peg.1360 and peg.1549 and peg.3267 and peg.3545 and peg.1783 and peg.2928 and peg.2903 and peg.3536 and peg.2899 and peg.1900 and peg.1466) or (peg.3422 and peg.2910 and peg.2909 and peg.2925 and peg.2915 and peg.3530 and peg.2913 and peg.2924 and peg.2923 and peg.2825 and peg.1918 and peg.1494 and peg.2384 and peg.1032 and peg.1468 and peg.2952 and peg.1636 and peg.1630 and peg.2919 and peg.1375 and peg.2901 and peg.1031 and peg.1551 and peg.1749 and peg.3412 and peg.2907 and peg.1829 and peg.1440 and peg.3194 and peg.2922 and peg.2889 and peg.3544 and peg.1821 and peg.1780 and peg.3063 and peg.2902 and peg.2926 and peg.1173 and peg.1362 and peg.3259 and peg.3261 and peg.2842 and peg.2918 and peg.2917 and peg.2075 and peg.2953 and peg.3360 and peg.2921 and peg.2890 and peg.1795 and peg.2911 and peg.2916 and peg.1747 and peg.2908 and peg.1421 and peg.1441 and peg.1482 and peg.1750 and peg.1194 and peg.2920 and peg.2927 and peg.1387 and peg.1360 and peg.1549 and peg.3267 and peg.3545 and peg.1783 and peg.2928 and peg.2903 and peg.3536 and peg.2899 and peg.1900 and peg.1466) or (peg.3422 and peg.2910 and peg.2909 and peg.2925 and peg.2915 and peg.3530 and peg.2912 and peg.2924 and peg.2923 and peg.2825 and peg.1918 and peg.1493 and peg.2385 and peg.1032 and peg.1468 and peg.2952 and peg.1635 and peg.1629 and peg.2919 and peg.1375 and peg.2901 and peg.1031 and peg.1551 and peg.1749 and peg.3412 and peg.2907 and peg.1829 and peg.1440 and peg.3194 and peg.2922 and peg.2889 and peg.3544 and peg.1821 and peg.1780 and peg.3063 and peg.2902 and peg.2926 and peg.1174 and peg.1362 and peg.3259 and peg.3261 and peg.2842 and peg.2918 and peg.2917 and peg.2075 and peg.2953 and peg.3360 and peg.2921 and peg.2890 and peg.1795 and peg.2911 and peg.2916 and peg.1747 and peg.2908 and peg.1421 and peg.1441 and peg.1482 and peg.1750 and peg.1194 and peg.2920 and peg.2927 and peg.1387 and peg.1360 and peg.1549 and peg.3267 and peg.3545 and peg.1783 and peg.2928 and peg.2903 and peg.3536 and peg.2899 and peg.1900 and peg.1466) or (peg.3422 and peg.2910 and peg.2909 and peg.2925 and peg.2915 and peg.3530 and peg.2913 and peg.2924 and peg.2923 and peg.2825 and peg.1918 and peg.1493 and peg.2385 and peg.1032 and peg.1468 and peg.2952 and peg.1635 and peg.1629 and peg.2919 and peg.1375 and peg.2901 and peg.1031 and peg.1551 and peg.1749 and peg.3412 and peg.2907 and peg.1829 and peg.1440 and peg.3194 and peg.2922 and peg.2889 and peg.3544 and peg.1821 and peg.1780 and peg.3063 and peg.2902 and peg.2926 and peg.1174 and peg.1362 and peg.3259 and peg.3261 and peg.2842 and peg.2918 and peg.2917 and peg.2075 and peg.2953 and peg.3360 and peg.2921 and peg.2890 and peg.1795 and peg.2911 and peg.2916 and peg.1747 and peg.2908 and peg.1421 and peg.1441 and peg.1482 and peg.1750 and peg.1194 and peg.2920 and peg.2927 and peg.1387 and peg.1360 and peg.1549 and peg.3267 and peg.3545 and peg.1783 and peg.2928 and peg.2903 and peg.3536 and peg.2899 and peg.1900 and peg.1466) or (peg.3422 and peg.2910 and peg.2909 and peg.2925 and peg.2915 and peg.3530 and peg.2912 and peg.2924 and peg.2923 and peg.2825 and peg.1918 and peg.1494 and peg.2385 and peg.1032 and peg.1468 and peg.2952 and peg.1635 and peg.1629 and peg.2919 and peg.1375 and peg.2901 and peg.1031 and peg.1551 and peg.1749 and peg.3412 and peg.2907 and peg.1829 and peg.1440 and peg.3194 and peg.2922 and peg.2889 and peg.3544 and peg.1821 and peg.1780 and peg.3063 and peg.2902 and peg.2926 and peg.1174 and peg.1362 and peg.3259 and peg.3261 and peg.2842 and peg.2918 and peg.2917 and peg.2075 and peg.2953 and peg.3360 and peg.2921 and peg.2890 and peg.1795 and peg.2911 and peg.2916 and peg.1747 and peg.2908 and peg.1421 and peg.1441 and peg.1482 and peg.1750 and peg.1194 and peg.2920 and peg.2927 and peg.1387 and peg.1360 and peg.1549 and peg.3267 and peg.3545 and peg.1783 and peg.2928 and peg.2903 and peg.3536 and peg.2899 and peg.1900 and peg.1466) or (peg.3422 and peg.2910 and peg.2909 and peg.2925 and peg.2915 and peg.3530 and peg.2913 and peg.2924 and peg.2923 and peg.2825 and peg.1918 and peg.1494 and peg.2385 and peg.1032 and peg.1468 and peg.2952 and peg.1635 and peg.1629 and peg.2919 and peg.1375 and peg.2901 and peg.1031 and peg.1551 and peg.1749 and peg.3412 and peg.2907 and peg.1829 and peg.1440 and peg.3194 and peg.2922 and peg.2889 and peg.3544 and peg.1821 and peg.1780 and peg.3063 and peg.2902 and peg.2926 and peg.1174 and peg.1362 and peg.3259 and peg.3261 and peg.2842 and peg.2918 and peg.2917 and peg.2075 and peg.2953 and peg.3360 and peg.2921 and peg.2890 and peg.1795 and peg.2911 and peg.2916 and peg.1747 and peg.2908 and peg.1421 and peg.1441 and peg.1482 and peg.1750 and peg.1194 and peg.2920 and peg.2927 and peg.1387 and peg.1360 and peg.1549 and peg.3267 and peg.3545 and peg.1783 and peg.2928 and peg.2903 and peg.3536 and peg.2899 and peg.1900 and peg.1466) or (peg.3422 and peg.2910 and peg.2909 and peg.2925 and peg.2915 and peg.3530 and peg.2912 and peg.2924 and peg.2923 and peg.2825 and peg.1918 and peg.1493 and peg.2384 and peg.1032 and peg.1468 and peg.2952 and peg.1635 and peg.1629 and peg.2919 and peg.1375 and peg.2901 and peg.1031 and peg.1551 and peg.1749 and peg.3412 and peg.2907 and peg.1829 and peg.1440 and peg.3194 and peg.2922 and peg.2889 and peg.3544 and peg.1821 and peg.1780 and peg.3063 and peg.2902 and peg.2926 and peg.1174 and peg.1362 and peg.3259 and peg.3261 and peg.2842 and peg.2918 and peg.2917 and peg.2075 and peg.2953 and peg.3360 and peg.2921 and peg.2890 and peg.1795 and peg.2911 and peg.2916 and peg.1747 and peg.2908 and peg.1421 and peg.1441 and peg.1482 and peg.1750 and peg.1194 and peg.2920 and peg.2927 and peg.1387 and peg.1360 and peg.1549 and peg.3267 and peg.3545 and peg.1783 and peg.2928 and peg.2903 and peg.3536 and peg.2899 and peg.1900 and peg.1466) or (peg.3422 and peg.2910 and peg.2909 and peg.2925 and peg.2915 and peg.3530 and peg.2913 and peg.2924 and peg.2923 and peg.2825 and peg.1918 and peg.1493 and peg.2384 and peg.1032 and peg.1468 and peg.2952 and peg.1635 and peg.1629 and peg.2919 and peg.1375 and peg.2901 and peg.1031 and peg.1551 and peg.1749 and peg.3412 and peg.2907 and peg.1829 and peg.1440 and peg.3194 and peg.2922 and peg.2889 and peg.3544 and peg.1821 and peg.1780 and peg.3063 and peg.2902 and peg.2926 and peg.1174 and peg.1362 and peg.3259 and peg.3261 and peg.2842 and peg.2918 and peg.2917 and peg.2075 and peg.2953 and peg.3360 and peg.2921 and peg.2890 and peg.1795 and peg.2911 and peg.2916 and peg.1747 and peg.2908 and peg.1421 and peg.1441 and peg.1482 and peg.1750 and peg.1194 and peg.2920 and peg.2927 and peg.1387 and peg.1360 and peg.1549 and peg.3267 and peg.3545 and peg.1783 and peg.2928 and peg.2903 and peg.3536 and peg.2899 and peg.1900 and peg.1466) or (peg.3422 and peg.2910 and peg.2909 and peg.2925 and peg.2915 and peg.3530 and peg.2912 and peg.2924 and peg.2923 and peg.2825 and peg.1918 and peg.1494 and peg.2384 and peg.1032 and peg.1468 and peg.2952 and peg.1635 and peg.1629 and peg.2919 and peg.1375 and peg.2901 and peg.1031 and peg.1551 and peg.1749 and peg.3412 and peg.2907 and peg.1829 and peg.1440 and peg.3194 and peg.2922 and peg.2889 and peg.3544 and peg.1821 and peg.1780 and peg.3063 and peg.2902 and peg.2926 and peg.1174 and peg.1362 and peg.3259 and peg.3261 and peg.2842 and peg.2918 and peg.2917 and peg.2075 and peg.2953 and peg.3360 and peg.2921 and peg.2890 and peg.1795 and peg.2911 and peg.2916 and peg.1747 and peg.2908 and peg.1421 and peg.1441 and peg.1482 and peg.1750 and peg.1194 and peg.2920 and peg.2927 and peg.1387 and peg.1360 and peg.1549 and peg.3267 and peg.3545 and peg.1783 and peg.2928 and peg.2903 and peg.3536 and peg.2899 and peg.1900 and peg.1466) or (peg.3422 and peg.2910 and peg.2909 and peg.2925 and peg.2915 and peg.3530 and peg.2913 and peg.2924 and peg.2923 and peg.2825 and peg.1918 and peg.1494 and peg.2384 and peg.1032 and peg.1468 and peg.2952 and peg.1635 and peg.1629 and peg.2919 and peg.1375 and peg.2901 and peg.1031 and peg.1551 and peg.1749 and peg.3412 and peg.2907 and peg.1829 and peg.1440 and peg.3194 and peg.2922 and peg.2889 and peg.3544 and peg.1821 and peg.1780 and peg.3063 and peg.2902 and peg.2926 and peg.1174 and peg.1362 and peg.3259 and peg.3261 and peg.2842 and peg.2918 and peg.2917 and peg.2075 and peg.2953 and peg.3360 and peg.2921 and peg.2890 and peg.1795 and peg.2911 and peg.2916 and peg.1747 and peg.2908 and peg.1421 and peg.1441 and peg.1482 and peg.1750 and peg.1194 and peg.2920 and peg.2927 and peg.1387 and peg.1360 and peg.1549 and peg.3267 and peg.3545 and peg.1783 and peg.2928 and peg.2903 and peg.3536 and peg.2899 and peg.1900 and peg.1466) or (peg.3422 and peg.2910 and peg.2909 and peg.2925 and peg.2915 and peg.3530 and peg.2912 and peg.2924 and peg.2923 and peg.2825 and peg.1918 and peg.1493 and peg.2385 and peg.1032 and peg.1468 and peg.2952 and peg.1636 and peg.1629 and peg.2919 and peg.1375 and peg.2901 and peg.1031 and peg.1551 and peg.1749 and peg.3412 and peg.2907 and peg.1829 and peg.1440 and peg.3194 and peg.2922 and peg.2889 and peg.3544 and peg.1821 and peg.1780 and peg.3063 and peg.2902 and peg.2926 and peg.1174 and peg.1362 and peg.3259 and peg.3261 and peg.2842 and peg.2918 and peg.2917 and peg.2075 and peg.2953 and peg.3360 and peg.2921 and peg.2890 and peg.1795 and peg.2911 and peg.2916 and peg.1747 and peg.2908 and peg.1421 and peg.1441 and peg.1482 and peg.1750 and peg.1194 and peg.2920 and peg.2927 and peg.1387 and peg.1360 and peg.1549 and peg.3267 and peg.3545 and peg.1783 and peg.2928 and peg.2903 and peg.3536 and peg.2899 and peg.1900 and peg.1466) or (peg.3422 and peg.2910 and peg.2909 and peg.2925 and peg.2915 and peg.3530 and peg.2913 and peg.2924 and peg.2923 and peg.2825 and peg.1918 and peg.1493 and peg.2385 and peg.1032 and peg.1468 and peg.2952 and peg.1636 and peg.1629 and peg.2919 and peg.1375 and peg.2901 and peg.1031 and peg.1551 and peg.1749 and peg.3412 and peg.2907 and peg.1829 and peg.1440 and peg.3194 and peg.2922 and peg.2889 and peg.3544 and peg.1821 and peg.1780 and peg.3063 and peg.2902 and peg.2926 and peg.1174 and peg.1362 and peg.3259 and peg.3261 and peg.2842 and peg.2918 and peg.2917 and peg.2075 and peg.2953 and peg.3360 and peg.2921 and peg.2890 and peg.1795 and peg.2911 and peg.2916 and peg.1747 and peg.2908 and peg.1421 and peg.1441 and peg.1482 and peg.1750 and peg.1194 and peg.2920 and peg.2927 and peg.1387 and peg.1360 and peg.1549 and peg.3267 and peg.3545 and peg.1783 and peg.2928 and peg.2903 and peg.3536 and peg.2899 and peg.1900 and peg.1466) or (peg.3422 and peg.2910 and peg.2909 and peg.2925 and peg.2915 and peg.3530 and peg.2912 and peg.2924 and peg.2923 and peg.2825 and peg.1918 and peg.1494 and peg.2385 and peg.1032 and peg.1468 and peg.2952 and peg.1636 and peg.1629 and peg.2919 and peg.1375 and peg.2901 and peg.1031 and peg.1551 and peg.1749 and peg.3412 and peg.2907 and peg.1829 and peg.1440 and peg.3194 and peg.2922 and peg.2889 and peg.3544 and peg.1821 and peg.1780 and peg.3063 and peg.2902 and peg.2926 and peg.1174 and peg.1362 and peg.3259 and peg.3261 and peg.2842 and peg.2918 and peg.2917 and peg.2075 and peg.2953 and peg.3360 and peg.2921 and peg.2890 and peg.1795 and peg.2911 and peg.2916 and peg.1747 and peg.2908 and peg.1421 and peg.1441 and peg.1482 and peg.1750 and peg.1194 and peg.2920 and peg.2927 and peg.1387 and peg.1360 and peg.1549 and peg.3267 and peg.3545 and peg.1783 and peg.2928 and peg.2903 and peg.3536 and peg.2899 and peg.1900 and peg.1466) or (peg.3422 and peg.2910 and peg.2909 and peg.2925 and peg.2915 and peg.3530 and peg.2913 and peg.2924 and peg.2923 and peg.2825 and peg.1918 and peg.1494 and peg.2385 and peg.1032 and peg.1468 and peg.2952 and peg.1636 and peg.1629 and peg.2919 and peg.1375 and peg.2901 and peg.1031 and peg.1551 and peg.1749 and peg.3412 and peg.2907 and peg.1829 and peg.1440 and peg.3194 and peg.2922 and peg.2889 and peg.3544 and peg.1821 and peg.1780 and peg.3063 and peg.2902 and peg.2926 and peg.1174 and peg.1362 and peg.3259 and peg.3261 and peg.2842 and peg.2918 and peg.2917 and peg.2075 and peg.2953 and peg.3360 and peg.2921 and peg.2890 and peg.1795 and peg.2911 and peg.2916 and peg.1747 and peg.2908 and peg.1421 and peg.1441 and peg.1482 and peg.1750 and peg.1194 and peg.2920 and peg.2927 and peg.1387 and peg.1360 and peg.1549 and peg.3267 and peg.3545 and peg.1783 and peg.2928 and peg.2903 and peg.3536 and peg.2899 and peg.1900 and peg.1466) or (peg.3422 and peg.2910 and peg.2909 and peg.2925 and peg.2915 and peg.3530 and peg.2912 and peg.2924 and peg.2923 and peg.2825 and peg.1918 and peg.1493 and peg.2384 and peg.1032 and peg.1468 and peg.2952 and peg.1636 and peg.1629 and peg.2919 and peg.1375 and peg.2901 and peg.1031 and peg.1551 and peg.1749 and peg.3412 and peg.2907 and peg.1829 and peg.1440 and peg.3194 and peg.2922 and peg.2889 and peg.3544 and peg.1821 and peg.1780 and peg.3063 and peg.2902 and peg.2926 and peg.1174 and peg.1362 and peg.3259 and peg.3261 and peg.2842 and peg.2918 and peg.2917 and peg.2075 and peg.2953 and peg.3360 and peg.2921 and peg.2890 and peg.1795 and peg.2911 and peg.2916 and peg.1747 and peg.2908 and peg.1421 and peg.1441 and peg.1482 and peg.1750 and peg.1194 and peg.2920 and peg.2927 and peg.1387 and peg.1360 and peg.1549 and peg.3267 and peg.3545 and peg.1783 and peg.2928 and peg.2903 and peg.3536 and peg.2899 and peg.1900 and peg.1466) or (peg.3422 and peg.2910 and peg.2909 and peg.2925 and peg.2915 and peg.3530 and peg.2913 and peg.2924 and peg.2923 and peg.2825 and peg.1918 and peg.1493 and peg.2384 and peg.1032 and peg.1468 and peg.2952 and peg.1636 and peg.1629 and peg.2919 and peg.1375 and peg.2901 and peg.1031 and peg.1551 and peg.1749 and peg.3412 and peg.2907 and peg.1829 and peg.1440 and peg.3194 and peg.2922 and peg.2889 and peg.3544 and peg.1821 and peg.1780 and peg.3063 and peg.2902 and peg.2926 and peg.1174 and peg.1362 and peg.3259 and peg.3261 and peg.2842 and peg.2918 and peg.2917 and peg.2075 and peg.2953 and peg.3360 and peg.2921 and peg.2890 and peg.1795 and peg.2911 and peg.2916 and peg.1747 and peg.2908 and peg.1421 and peg.1441 and peg.1482 and peg.1750 and peg.1194 and peg.2920 and peg.2927 and peg.1387 and peg.1360 and peg.1549 and peg.3267 and peg.3545 and peg.1783 and peg.2928 and peg.2903 and peg.3536 and peg.2899 and peg.1900 and peg.1466) or (peg.3422 and peg.2910 and peg.2909 and peg.2925 and peg.2915 and peg.3530 and peg.2912 and peg.2924 and peg.2923 and peg.2825 and peg.1918 and peg.1494 and peg.2384 and peg.1032 and peg.1468 and peg.2952 and peg.1636 and peg.1629 and peg.2919 and peg.1375 and peg.2901 and peg.1031 and peg.1551 and peg.1749 and peg.3412 and peg.2907 and peg.1829 and peg.1440 and peg.3194 and peg.2922 and peg.2889 and peg.3544 and peg.1821 and peg.1780 and peg.3063 and peg.2902 and peg.2926 and peg.1174 and peg.1362 and peg.3259 and peg.3261 and peg.2842 and peg.2918 and peg.2917 and peg.2075 and peg.2953 and peg.3360 and peg.2921 and peg.2890 and peg.1795 and peg.2911 and peg.2916 and peg.1747 and peg.2908 and peg.1421 and peg.1441 and peg.1482 and peg.1750 and peg.1194 and peg.2920 and peg.2927 and peg.1387 and peg.1360 and peg.1549 and peg.3267 and peg.3545 and peg.1783 and peg.2928 and peg.2903 and peg.3536 and peg.2899 and peg.1900 and peg.1466) or (peg.3422 and peg.2910 and peg.2909 and peg.2925 and peg.2915 and peg.3530 and peg.2913 and peg.2924 and peg.2923 and peg.2825 and peg.1918 and peg.1494 and peg.2384 and peg.1032 and peg.1468 and peg.2952 and peg.1636 and peg.1629 and peg.2919 and peg.1375 and peg.2901 and peg.1031 and peg.1551 and peg.1749 and peg.3412 and peg.2907 and peg.1829 and peg.1440 and peg.3194 and peg.2922 and peg.2889 and peg.3544 and peg.1821 and peg.1780 and peg.3063 and peg.2902 and peg.2926 and peg.1174 and peg.1362 and peg.3259 and peg.3261 and peg.2842 and peg.2918 and peg.2917 and peg.2075 and peg.2953 and peg.3360 and peg.2921 and peg.2890 and peg.1795 and peg.2911 and peg.2916 and peg.1747 and peg.2908 and peg.1421 and peg.1441 and peg.1482 and peg.1750 and peg.1194 and peg.2920 and peg.2927 and peg.1387 and peg.1360 and peg.1549 and peg.3267 and peg.3545 and peg.1783 and peg.2928 and peg.2903 and peg.3536 and peg.2899 and peg.1900 and peg.1466) or (peg.3422 and peg.2910 and peg.2909 and peg.2925 and peg.2915 and peg.3530 and peg.2912 and peg.2924 and peg.2923 and peg.2825 and peg.1918 and peg.1493 and peg.2385 and peg.1032 and peg.1468 and peg.2952 and peg.1635 and peg.1630 and peg.2919 and peg.1375 and peg.2901 and peg.1031 and peg.1551 and peg.1749 and peg.3412 and peg.2907 and peg.1829 and peg.1440 and peg.3194 and peg.2922 and peg.2889 and peg.3544 and peg.1821 and peg.1780 and peg.3063 and peg.2902 and peg.2926 and peg.1174 and peg.1362 and peg.3259 and peg.3261 and peg.2842 and peg.2918 and peg.2917 and peg.2075 and peg.2953 and peg.3360 and peg.2921 and peg.2890 and peg.1795 and peg.2911 and peg.2916 and peg.1747 and peg.2908 and peg.1421 and peg.1441 and peg.1482 and peg.1750 and peg.1194 and peg.2920 and peg.2927 and peg.1387 and peg.1360 and peg.1549 and peg.3267 and peg.3545 and peg.1783 and peg.2928 and peg.2903 and peg.3536 and peg.2899 and peg.1900 and peg.1466) or (peg.3422 and peg.2910 and peg.2909 and peg.2925 and peg.2915 and peg.3530 and peg.2913 and peg.2924 and peg.2923 and peg.2825 and peg.1918 and peg.1493 and peg.2385 and peg.1032 and peg.1468 and peg.2952 and peg.1635 and peg.1630 and peg.2919 and peg.1375 and peg.2901 and peg.1031 and peg.1551 and peg.1749 and peg.3412 and peg.2907 and peg.1829 and peg.1440 and peg.3194 and peg.2922 and peg.2889 and peg.3544 and peg.1821 and peg.1780 and peg.3063 and peg.2902 and peg.2926 and peg.1174 and peg.1362 and peg.3259 and peg.3261 and peg.2842 and peg.2918 and peg.2917 and peg.2075 and peg.2953 and peg.3360 and peg.2921 and peg.2890 and peg.1795 and peg.2911 and peg.2916 and peg.1747 and peg.2908 and peg.1421 and peg.1441 and peg.1482 and peg.1750 and peg.1194 and peg.2920 and peg.2927 and peg.1387 and peg.1360 and peg.1549 and peg.3267 and peg.3545 and peg.1783 and peg.2928 and peg.2903 and peg.3536 and peg.2899 and peg.1900 and peg.1466) or (peg.3422 and peg.2910 and peg.2909 and peg.2925 and peg.2915 and peg.3530 and peg.2912 and peg.2924 and peg.2923 and peg.2825 and peg.1918 and peg.1494 and peg.2385 and peg.1032 and peg.1468 and peg.2952 and peg.1635 and peg.1630 and peg.2919 and peg.1375 and peg.2901 and peg.1031 and peg.1551 and peg.1749 and peg.3412 and peg.2907 and peg.1829 and peg.1440 and peg.3194 and peg.2922 and peg.2889 and peg.3544 and peg.1821 and peg.1780 and peg.3063 and peg.2902 and peg.2926 and peg.1174 and peg.1362 and peg.3259 and peg.3261 and peg.2842 and peg.2918 and peg.2917 and peg.2075 and peg.2953 and peg.3360 and peg.2921 and peg.2890 and peg.1795 and peg.2911 and peg.2916 and peg.1747 and peg.2908 and peg.1421 and peg.1441 and peg.1482 and peg.1750 and peg.1194 and peg.2920 and peg.2927 and peg.1387 and peg.1360 and peg.1549 and peg.3267 and peg.3545 and peg.1783 and peg.2928 and peg.2903 and peg.3536 and peg.2899 and peg.1900 and peg.1466) or (peg.3422 and peg.2910 and peg.2909 and peg.2925 and peg.2915 and peg.3530 and peg.2913 and peg.2924 and peg.2923 and peg.2825 and peg.1918 and peg.1494 and peg.2385 and peg.1032 and peg.1468 and peg.2952 and peg.1635 and peg.1630 and peg.2919 and peg.1375 and peg.2901 and peg.1031 and peg.1551 and peg.1749 and peg.3412 and peg.2907 and peg.1829 and peg.1440 and peg.3194 and peg.2922 and peg.2889 and peg.3544 and peg.1821 and peg.1780 and peg.3063 and peg.2902 and peg.2926 and peg.1174 and peg.1362 and peg.3259 and peg.3261 and peg.2842 and peg.2918 and peg.2917 and peg.2075 and peg.2953 and peg.3360 and peg.2921 and peg.2890 and peg.1795 and peg.2911 and peg.2916 and peg.1747 and peg.2908 and peg.1421 and peg.1441 and peg.1482 and peg.1750 and peg.1194 and peg.2920 and peg.2927 and peg.1387 and peg.1360 and peg.1549 and peg.3267 and peg.3545 and peg.1783 and peg.2928 and peg.2903 and peg.3536 and peg.2899 and peg.1900 and peg.1466) or (peg.3422 and peg.2910 and peg.2909 and peg.2925 and peg.2915 and peg.3530 and peg.2912 and peg.2924 and peg.2923 and peg.2825 and peg.1918 and peg.1493 and peg.2384 and peg.1032 and peg.1468 and peg.2952 and peg.1635 and peg.1630 and peg.2919 and peg.1375 and peg.2901 and peg.1031 and peg.1551 and peg.1749 and peg.3412 and peg.2907 and peg.1829 and peg.1440 and peg.3194 and peg.2922 and peg.2889 and peg.3544 and peg.1821 and peg.1780 and peg.3063 and peg.2902 and peg.2926 and peg.1174 and peg.1362 and peg.3259 and peg.3261 and peg.2842 and peg.2918 and peg.2917 and peg.2075 and peg.2953 and peg.3360 and peg.2921 and peg.2890 and peg.1795 and peg.2911 and peg.2916 and peg.1747 and peg.2908 and peg.1421 and peg.1441 and peg.1482 and peg.1750 and peg.1194 and peg.2920 and peg.2927 and peg.1387 and peg.1360 and peg.1549 and peg.3267 and peg.3545 and peg.1783 and peg.2928 and peg.2903 and peg.3536 and peg.2899 and peg.1900 and peg.1466) or (peg.3422 and peg.2910 and peg.2909 and peg.2925 and peg.2915 and peg.3530 and peg.2913 and peg.2924 and peg.2923 and peg.2825 and peg.1918 and peg.1493 and peg.2384 and peg.1032 and peg.1468 and peg.2952 and peg.1635 and peg.1630 and peg.2919 and peg.1375 and peg.2901 and peg.1031 and peg.1551 and peg.1749 and peg.3412 and peg.2907 and peg.1829 and peg.1440 and peg.3194 and peg.2922 and peg.2889 and peg.3544 and peg.1821 and peg.1780 and peg.3063 and peg.2902 and peg.2926 and peg.1174 and peg.1362 and peg.3259 and peg.3261 and peg.2842 and peg.2918 and peg.2917 and peg.2075 and peg.2953 and peg.3360 and peg.2921 and peg.2890 and peg.1795 and peg.2911 and peg.2916 and peg.1747 and peg.2908 and peg.1421 and peg.1441 and peg.1482 and peg.1750 and peg.1194 and peg.2920 and peg.2927 and peg.1387 and peg.1360 and peg.1549 and peg.3267 and peg.3545 and peg.1783 and peg.2928 and peg.2903 and peg.3536 and peg.2899 and peg.1900 and peg.1466) or (peg.3422 and peg.2910 and peg.2909 and peg.2925 and peg.2915 and peg.3530 and peg.2912 and peg.2924 and peg.2923 and peg.2825 and peg.1918 and peg.1494 and peg.2384 and peg.1032 and peg.1468 and peg.2952 and peg.1635 and peg.1630 and peg.2919 and peg.1375 and peg.2901 and peg.1031 and peg.1551 and peg.1749 and peg.3412 and peg.2907 and peg.1829 and peg.1440 and peg.3194 and peg.2922 and peg.2889 and peg.3544 and peg.1821 and peg.1780 and peg.3063 and peg.2902 and peg.2926 and peg.1174 and peg.1362 and peg.3259 and peg.3261 and peg.2842 and peg.2918 and peg.2917 and peg.2075 and peg.2953 and peg.3360 and peg.2921 and peg.2890 and peg.1795 and peg.2911 and peg.2916 and peg.1747 and peg.2908 and peg.1421 and peg.1441 and peg.1482 and peg.1750 and peg.1194 and peg.2920 and peg.2927 and peg.1387 and peg.1360 and peg.1549 and peg.3267 and peg.3545 and peg.1783 and peg.2928 and peg.2903 and peg.3536 and peg.2899 and peg.1900 and peg.1466) or (peg.3422 and peg.2910 and peg.2909 and peg.2925 and peg.2915 and peg.3530 and peg.2913 and peg.2924 and peg.2923 and peg.2825 and peg.1918 and peg.1494 and peg.2384 and peg.1032 and peg.1468 and peg.2952 and peg.1635 and peg.1630 and peg.2919 and peg.1375 and peg.2901 and peg.1031 and peg.1551 and peg.1749 and peg.3412 and peg.2907 and peg.1829 and peg.1440 and peg.3194 and peg.2922 and peg.2889 and peg.3544 and peg.1821 and peg.1780 and peg.3063 and peg.2902 and peg.2926 and peg.1174 and peg.1362 and peg.3259 and peg.3261 and peg.2842 and peg.2918 and peg.2917 and peg.2075 and peg.2953 and peg.3360 and peg.2921 and peg.2890 and peg.1795 and peg.2911 and peg.2916 and peg.1747 and peg.2908 and peg.1421 and peg.1441 and peg.1482 and peg.1750 and peg.1194 and peg.2920 and peg.2927 and peg.1387 and peg.1360 and peg.1549 and peg.3267 and peg.3545 and peg.1783 and peg.2928 and peg.2903 and peg.3536 and peg.2899 and peg.1900 and peg.1466) or (peg.3422 and peg.2910 and peg.2909 and peg.2925 and